ModelinRefCondition_4abz_c (bgoli/cbmpy-dev): Citric Acid Cycle
Organism: an organism or community that the file does not name
7 reactions.
The model file names no subsystems; reactions are grouped by the subsystem or pathway that their identifiers have in BiGG, VMH, KEGG or MetaCyc, so a group may be only a fragment of its pathway.

1. isocitrate dehydrogenase (NADP)
   NADP+ + Isocitrate → CO2 + NADPH + 2-Oxoglutarate  (cytosol)

2. 2 oxoglutarate decarboxylase, EC 4.1.1.71
   2-Oxoglutarate + H+ → CO2 + Succinic semialdehyde  (cytosol)

3. Succinate dehydrogenase, EC 1.3.5.1
   Succinate [cytosol] + FAD [cytosol] ⇌ FADH2 [extracellular space] + Fumarate [cytosol]

4. fumarase, EC 4.2.1.2
   H2O + Fumarate ⇌ L-Malate  (cytosol)

5. malate dehydrogenase, EC 1.1.1.299, 1.1.1.37
   NAD+ + L-Malate ⇌ H+ + NADH + Oxaloacetate  (cytosol)

6. citrate synthase, EC 2.3.3.1, 2.3.3.16, 2.3.3.3
   H2O + Acetyl-CoA + Oxaloacetate → H+ + CoA + Citrate  (cytosol)

7. succinyl-CoA synthetase (ADP-forming), EC 6.2.1.5
   ATP + CoA + Succinate ⇌ ADP + Phosphate + Succinyl-CoA  (cytosol)